SRR9220227.asm1 (Gibbons-Lab/2021_microbiome_course_data), a genome-scale metabolic model of an organism or community that the file does not name: subsystems with one or two reactions
The model file names no subsystems; reactions are grouped by the subsystem or pathway that their identifiers have in BiGG, VMH, KEGG or MetaCyc, so a group may be only a fragment of its pathway.

- H+ + L-Lactaldehyde + NADPH ⇌ 1,3-Propanediol + NADP+ in the cytosol. 1,3-propanediol dehydrogenase, encoded by k141_413_5.
- D-Mannose ⇌ D-Glucose in the cytosol. Manose epimerase, encoded by k141_547_27.
Subsystem: Alternate Carbon

- 2-Dehydropantoate ⇌ 3-Methyl-2-oxobutanoate + Formaldehyde in the cytosol. 2-dehydropantoate formaldehyde-lyase (3-methyl-2-oxobutanoate-forming) (EC 2.1.2.11, 4.1.2.12), encoded by k141_737_22.
- Beta-Alanine + ATP + (R)-Pantoate → AMP + H+ + (R)-Pantothenate + Diphosphate in the cytosol. Pantoate---beta-alanine ligase (EC 6.3.2.1), encoded by k141_737_21.
Subsystem: Pantothenate and CoA biosynthesis

- 2-Oxoglutarate + H+ + Isochorismate ⇌ 2-Succinyl-6-hydroxy-2,4-cyclohexadiene-1-carboxylate + CO2 + Pyruvate in the cytosol. 2 succinyl 6 hydroxy 2 4 cyclohexadiene 1 carboxylate synthase (EC 2.2.1.9, 2.5.1.64, 4.1.1.71, 4.1.3.-, 4.2.99.20), encoded by k141_53_203.
- All-trans-Heptaprenyl diphosphate + Isopentenyl diphosphate → All-trans-Octaprenyl diphosphate + Diphosphate in the cytosol. R05611, encoded by k141_511_87.
Subsystem: Ubiquinone and other terpenoid-quinone biosynthesis

- 2-Oxoglutarate + Beta-Alanine ⇌ L-Glutamate + Malonate semialdehyde in the cytosol. 3-Aminopropanoate 2-oxoglutarate aminotransferase, encoded by k141_244_160 or k141_40_56.
Subsystem: Alanine, aspartate and glutamate metabolism

- 3-Oxoadipate + Succinyl-CoA → 3-Oxoadipyl-CoA + Succinate in the cytosol. 3-oxoadipate CoA-transferase (EC 2.8.3.6), encoded by k141_280_102 and k141_280_103.
Subsystem: Aromatic Compounds Degradation, B Ketoadipate pathway

- CoA + 3-Oxoadipyl-CoA → Acetyl-CoA + Succinyl-CoA in the cytosol. 3-oxoadipyl-CoA thiolase (EC 2.3.1.16, 2.3.1.174), encoded by k141_283_29 or k141_667_30.
Subsystem: Benzoate degradation

- 4-Aminobutanal + H2O + NADP+ ⇌ 4-Aminobutanoate + 2 H+ + NADPH in the cytosol. 4-Aminobutyraldehyde:NAD+ oxidoreductase (EC 1.2.1.3), encoded by k141_249_42 or k141_335_35.
Subsystem: Urea cycle and metabolism of amino groups

- 4-Hydroxy-benzyl alcohol + NAD+ ⇌ 4-Hydroxybenzaldehyde + H+ + NADH in the cytosol. 4 hydroxy benzyl alcohol dehydrogenase, no gene assigned.
Subsystem: Cofactor and Prosthetic Group Biosynthesis, Thiamine Metabolism

- Acetoacetyl-CoA + H+ + NADPH ⇌ (R)-3-Hydroxybutyryl-CoA + NADP+ in the cytosol. Acetoacetyl CoA reductase (EC 1.1.1.36), encoded by k141_478_36.
Subsystem: PHB byosynthesis

- N-Acetyl-D-glucosamine 6-phosphate ⇌ N-Acetyl-D-glucosamine 1-phosphate in the cytosol. Phosphoacetylglucosamine mutase (EC 5.4.2.3), encoded by k141_511_98.
Subsystem: Aminosugars metabolism

- 2-(alpha-Hydroxyethyl)thiamine diphosphate + Pyruvate → (S)-2-Acetolactate + Thiamine diphosphate in the cytosol. Acetolactate synthase (step 2), encoded by k141_702_59 or k141_702_60 or k141_737_2.
Subsystem: Amino acid metabolism: Valine, Leucine and Isoleucine biosynthesis

- R Acetoin + CoA + NAD+ → Acetaldehyde + Acetyl-CoA + H+ + NADH in the cytosol. Acetoin dehydrogenase, encoded by k141_349_12 or k141_737_4.
Subsystem: Alternate Carbon, Butanediol Metabolism

- Adenosyl cobinamide + H2O ⇌ Adenosyl-cobyric acid + 1-Aminopropan-2-ol in the cytosol. MNXR85327 (EC 3.5.1.90), no gene assigned.
Subsystem: Vitamins & Cofactor Biosynthesis

- 5-amino-1-(5-phospho-D-ribosyl)imidazole + 2 H+ → 4-Amino-5-hydroxymethyl-2-methylpyrimidine + Glycolaldehyde + Phosphate in the cytosol. 4 amino 5 hydroxymethyl 2 methylpyrimidine synthetase, encoded by k141_669_15.
- L-Cysteine + 1-deoxy-D-xylulose + Oxidized ferredoxin + L-Tyrosine → 4-Hydroxy-benzyl alcohol + 4-Methyl-5-(2-hydroxyethyl)-thiazole + CO2 + Reduced ferredoxin + H2O + 2 H+ + Ammonium + Pyruvate in the cytosol. Thiazole synthesis from xylulose, encoded by k141_669_11.
Subsystem: Thiamine metabolism

- 5-amino-1-(5-phospho-D-ribosyl)imidazole + H2O → 4-Amino-5-hydroxymethyl-2-methylpyrimidine + Glycolaldehyde + 0.5 O2 + Phosphate in the cytosol. 4 amino 5 hydroxymethyl 2 methylpyrimidine synthetase, encoded by k141_669_15.
- Dethiobiotin + 2 Sulfur → Biotin + Hydrogen sulfide in the cytosol. Biotin synthase (EC 2.8.1.6), encoded by k141_53_63.
Subsystem: Coenzymes and prosthetic groups

- 5-amino-1-(5-phospho-D-ribosyl)imidazole + CO2 ⇌ 5-amino-1-(5-phospho-D-ribosyl)imidazole-4-carboxylate + H+ in the cytosol. Phosphoribosylaminoimidazole carboxylase (EC 4.1.1.21), encoded by k141_463_20 or (k141_463_19 and k141_463_20).
Subsystem: IMP Biosynthesis

- (S)-3-Methyl-2-oxopentanoate + L-Glutamate ⇌ 2-Oxoglutarate + L-Isoleucine in the cytosol. Branched-chain-amino-acid transaminase, encoded by k141_471_6.
- 2-Oxoglutarate + D-Alanine ⇌ D-Glutamate + Pyruvate in the cytosol. D-alanine transaminase (EC 2.6.1.21), encoded by k141_471_6 or k141_53_123.
Subsystem: Stickland Reaction

- 2-Demethylmenaquinone 8 + S-Adenosyl-L-methionine + H+ → S-Adenosyl-L-homocysteine + Menaquinol 8 in the cytosol. S-adenosylmethione:2-demthylmenaquinone methyltransferase (menaquinone 8), encoded by k141_471_67.
Subsystem: Ubiquinone Biosynthesis

- L-Carnosine + H2O → Beta-Alanine + L-Histidine in the cytosol. Nalpha-(beta-alanyl)-L-histidine hydrolase IR, encoded by k141_312_24.
- Beta-Alanine + Pyruvate ⇌ L-Alanine + Malonate semialdehyde in the cytosol. B alanine pyruvate aminotransferase (EC 2.6.1.18), encoded by k141_53_64.
Subsystem: beta-Alanine metabolism

- ATP + H+ + Pantetheine 4'-phosphate → Dephospho-CoA + Diphosphate in the cytosol. ATP:pantetheine-4'-phosphate adenylyltransferase (EC 2.7.7.3), encoded by k141_335_78.
Subsystem: Cofactor and Prosthetic Group Biosynthesis, Pantothenate and CoA Biosynthesis

- L-Arginine + H2O → Ornithine + Urea in the cytosol. Arginase (EC 3.5.3.1), encoded by k141_81_42.
Subsystem: Urea cycle/amino group metabolism

- L-Arginine [extracellular space] + Ornithine [cytosol] ⇌ L-Arginine [cytosol] + Ornithine [extracellular space]. Arginine/ornithine antiporter, encoded by k141_338_27.
Subsystem: ARG transport

- L-2,4-Diaminobutanoate + 2-Oxoglutarate + H+ ⇌ L-Aspartate 4-semialdehyde + L-Glutamate in the cytosol. DABA aminotransferase, encoded by k141_40_56.
- L-Aspartate 4-semialdehyde + H2O + NADP+ → L-Aspartate + 2 H+ + NADPH in the cytosol. L aspartate semialdehyde dehydrogenase  NADP, encoded by k141_244_161.
Subsystem: Alternate Carbon and Nitrogen source, Ectoine Metabolism

- 2 Hydrogen peroxide → 2 H2O + O2 in the cytosol. Catalase (EC 1.11.1.21, 1.11.1.6), encoded by k141_249_28 or k141_391_4.
- 2 H+ + 2 Superoxide anion → Hydrogen peroxide + O2 in the cytosol. Superoxide dismutase (EC 1.15.1.1), encoded by k141_338_80 or k141_400_19.
Subsystem: ROS Detoxification

- CDP-Diacylglycerol Hp specific + H2O → CMP + 2 H+ + Phosphatidic acid Hp specific in the cytosol. CDAPPA HP (EC 3.6.1.26), encoded by k141_400_29.
- CTP + H+ + Phosphatidic acid Hp specific ⇌ CDP-Diacylglycerol Hp specific + Diphosphate in the cytosol. DASYN HP (EC 2.7.7.41), encoded by k141_667_36.
Subsystem: Glycerolipid Synthesis

- Choline + NAD+ → Betaine aldehyde + H+ + NADH in the cytosol. Choline dehydrogenase (EC 1.1.1.1), encoded by k141_335_36 or k141_501_59 or k141_824_75.
- H+ + Ammonium hydroxide ⇌ H2O + Ammonium in the cytosol. NH4OH dissociation, no gene assigned.
Subsystem: Other Amino Acid Metabolism

- Choline + FAD → Betaine aldehyde + FADH2 in the cytosol. Choline dehydrogenase  FAD dependent (EC 1.1.99.1), encoded by k141_618_5.
Subsystem: Other function

- Carbon monoxide + 2 Oxidized ferredoxin + H2O ⇌ CO2 + 2 Reduced ferredoxin + 2 H+ in the cytosol. MNXR26399, encoded by k141_283_61 and k141_283_63.
Subsystem: Carbon metabolism

- Hydrogen cyanide + Thiosulfate → H+ + Sulfite + Thiocyanate in the cytosol. Cyanide sulfurtransferase (EC 2.8.1.1), encoded by k141_244_154 or k141_249_53 or k141_274_67 or k141_42_97.
- Mercaptopyruvate + Sulfite → Pyruvate + Thiosulfate in the cytosol. 3-Mercaptopyruvate:Cyanide Sulfurtransferase, encoded by k141_249_53.
Subsystem: Sulfite metabolism

- (S)-Dihydroorotate + Menaquinone 6 → Menaquinol 6 + Orotate in the cytosol. DHORD3 (EC 1.3.3.1), encoded by k141_570_82.
Subsystem: UTP/CTP de novo Synthesis

- 1,2-Dihydroxy-1,2-dihydrophenylacetyl-CoA + CoA + 2 H2O → (3S)-3-Hydroxyadipyl-CoA + Acetyl-CoA + Hydrogen + H+ in the cytosol. 1,2-Dihydroxy-1,2-dihydrophenylacetyl-CoA Hydratase/Isomerase/Ketothiolase complex, encoded by k141_667_20 and k141_667_27 and k141_667_30.
- (3S)-3-Hydroxyadipyl-CoA → Hydrogen + 3-Oxoadipyl-CoA in the cytosol. 3-hydroxyadipyl-CoA dehydrogenase, encoded by k141_667_26 and k141_667_28.
Subsystem: Phenylacetyl-CoA pathway

- 2,5-diketo-D-gluconate + H+ + NADPH → 2-Dehydro-D-gluconate + NADP+ in the cytosol. 2 5 diketo D gluconate reductase, encoded by k141_189_3.
Subsystem: Alternate Carbon, Ascorbate and Aldarate Metabolism

- 2,3-diketo-5-methylthio-1-phosphopentane + H2O → 1,2-Dihydroxy-5-(methylthio)pent-1-en-3-one + Phosphate in the cytosol. Enolase-phosphatase E1 (EC 3.1.3.77), no gene assigned.
Subsystem: Methionine Salvage

- Formate + NAD+ → CO2 + NADH in the cytosol. Formate dehydrogenase (EC 1.2.1.2), encoded by k141_274_102 or k141_338_10 or k141_478_221 or k141_501_58 or k141_701_9 or k141_850_2 or (k141_400_6 and k141_701_9) or (k141_400_1 and k141_400_2 and k141_400_3 and k141_400_4).
Subsystem: Methane metabolism

- 2 Reduced ferredoxin + H+ + NADP+ ⇌ 2 Oxidized ferredoxin + NADPH in the cytosol. Ferredoxin---NADP+ reductase (EC 1.18.1.2), encoded by k141_349_14 or (k141_349_14 and k141_570_84).
Subsystem: Photosynthesis

- Farnesyl diphosphate + Isopentenyl diphosphate → Geranylgeranyl diphosphate + Diphosphate in the cytosol. Farnesyltranstransferase (EC 2.5.1.29), encoded by k141_511_87 or k141_671_48 or k141_737_60.
Subsystem: Cholesterol metabolism

- D-Glucarate [extracellular space] + H+ [extracellular space] → D-Glucarate [cytosol] + H+ [cytosol]. D-glucarate transport via proton symport, reversible, encoded by k141_244_33.
- 4-Aminobutanoate [cytosol] + L-Glutamate [extracellular space] ⇌ 4-Aminobutanoate [extracellular space] + L-Glutamate [cytosol]. 4-aminobutyrate/glutamate antiport, encoded by k141_204_2.
Subsystem: Putative Transporters

- Beta-1,3/1,4-glucan (Barley, n=4, Glc beta1->3,4 Glc) + 3 H2O → 4 D-Glucose in the cytosol. Glucan hydrolysis by beta-1,4- and beta-1,3 glucosidase, encoded by k141_280_15.
- Beta-1,3/1,4-glucan (Barley, n=6, Glc beta1->3,4 Glc) + 5 H2O → 6 D-Glucose in the cytosol. Glucan hydrolysis by beta-1,4- and beta-1,3 glucosidase, encoded by k141_280_15.
Subsystem: Glucan Metabolism

- (R)-S-Lactoylglutathione ⇌ Reduced glutathione + Methylglyoxal in the cytosol. Glyoxalase I; Ni-dependent (EC 4.4.1.5), encoded by k141_338_75.
Subsystem: Calvin cycle/Pentose phosphate pathway

- H+ + NADPH ⇌ Hydrogen + NADP+ in the cytosol. Bidirectional [NiFe] Hydrogenase (EC 1.12.1.3, 1.12.1.5), encoded by k141_53_188 and k141_570_109.
Subsystem: Hydrogen production

- All trans Hexaprenyl diphosphate + Isopentenyl diphosphate → All-trans-Heptaprenyl diphosphate + Diphosphate in the cytosol. Trans-hexaprenyltranstransferase (EC 2.5.1.-), encoded by k141_511_87.
Subsystem: Teichoic acid biosynthesis

- 2-Hydroxyhepta-2-4-dienedioate ⇌ 2-Oxohept-3-ene-1,7-dioate in the cytosol. 2-hydroxyhepta-2,4-diene-1,7-dioate isomerase, encoded by k141_865_54.
- 2-Oxohept-3-ene-1,7-dioate + H2O → 2,4-Dihydroxyhept-2-enedioate in the cytosol. 2-oxo-hept-3-ene-1,7-dioate hydratase (EC 4.2.1.-), encoded by k141_865_58.
Subsystem: Tyrosine metabolism

- Isobutanol [cytosol] → Isobutanol [extracellular space]. IBTOLt, no gene assigned.
- Phosphate [cytosol] → Phosphate [extracellular space]. Inorganic phosphate exchange, diffusion, encoded by k141_413_26.
Subsystem: Transport of unknown mechanism

- Isocitrate + NAD+ ⇌ 2-Oxoglutarate + CO2 + NADH in the cytosol. Isocitrate dehydrogenase (NAD) (EC 1.1.1.286, 1.1.1.41), encoded by k141_270_9.
Subsystem: Citrate cycle (TCA cycle)

- Acetyl-CoA + 20 H+ + 7 Malonyl CoA + 14 NADPH → 7 CO2 + 8 CoA + 6 H2O + Hexadecanoate (n-C16:0) + 14 NADP+ in the cytosol. B-ketoacyl synthetase (palmitate, n-C16:0) (EC 2.3.1.41, 2.3.1.85), encoded by k141_306_3 or (k141_270_53 and k141_270_57) or (k141_270_53 and k141_270_55 and k141_270_56 and k141_40_70) or (k141_270_53 and k141_270_55 and k141_270_56 and k141_270_57 and k141_338_42 and k141_737_67).
Subsystem: Fatty acid elongation

- H2O + Laminaribiose → 2 D-Glucose in the cytosol. Laminaribiase, encoded by k141_280_15.
Subsystem: Laminarine Metabolism

- 2-C-methyl-D-erythritol 4-phosphate + CTP + H+ → 4-(cytidine 5'-diphospho)-2-C-methyl-D-erythritol + Diphosphate in the cytosol. 2-C-methyl-D-erythritol 4-phosphate cytidylyltransferase, encoded by k141_244_78.
Subsystem: Cofactor and Prosthetic Group Biosynthesis, Terpenoid backbone biosynthesis

- D-Glucose 6-phosphate → 1D-myo-Inositol 1-phosphate in the cytosol. Myo Inositol 1 phosphate synthase (EC 5.5.1.4), encoded by k141_53_112.
Subsystem: Inositol phosphate metabolism

- CoA + NAD+ + Propanal → H+ + NADH + Propanoyl-CoA in the cytosol. Methylmalonate-semialdehyde dehydrogenase (propanol) (EC 1.2.1.87), encoded by k141_274_139 or k141_501_16 or k141_517_12.
Subsystem: 1 2 Propanediol Catabolism

- CoA + Malonate semialdehyde + NAD+ → Acetyl-CoA + CO2 + NADH in the cytosol. Methylmalonate-semialdehyde dehydrogenase (malonic semialdehyde) (EC 1.2.1.18, 1.2.1.27), encoded by k141_274_139 or k141_517_12.
Subsystem: Inositol Metabolism

- D-Mannitol + NAD+ → D-Fructose + H+ + NADH in the cytosol. Mannitol dehydrogenase (fructose) (EC 1.1.1.11, 1.1.1.67), encoded by k141_865_49.
- D-Mannitol + NAD+ ⇌ H+ + D-Mannose + NADH in the cytosol. Mannitol dehydrogenase (EC 1.1.1.255), encoded by k141_865_49.
Subsystem: Mannitol Metabolism

- 2 H+ + 5,10-Methylenetetrahydrofolate + NADPH → 5-Methyltetrahydrofolate + NADP+ in the cytosol. 5, 10 methylenetetrahydrofolate reductase NADPH (EC 1.5.1.20), encoded by k141_461_60.
Subsystem: Cofactor biosynthesis: Folate biosynthesis

- Reduced ferredoxin + 2 H+ + Nitrate → Oxidized ferredoxin + H2O + Nitrite in the cytosol. NAR_syn_2, encoded by k141_338_10.
- Nitrate + Reduced thioredoxin → H2O + Nitrite + Oxidized thioredoxin in the cytosol. NTRARz, encoded by k141_798_2.
Subsystem: Nitrite metabolism

- H+ + Ammonia ⇌ Ammonium in the cytosol. Ammomnium proton dissociation, spontaneous (no gene).
Subsystem: Other

- Nitrate [extracellular space] ⇌ Nitrate [cytosol]. Nitrate transport, extracellular, encoded by k141_4_2 or k141_865_60.
Subsystem: NO3 transport

- ATP + H2O → ADP + H+ + Phosphate in the cytosol. Nucleoside-triphosphatase (ATP) (EC 3.6.1.15, 3.6.1.3, 3.6.1.5, 3.6.1.8, 3.6.3.1, 3.6.3.10, 3.6.3.11, 3.6.3.12, 3.6.3.14, 3.6.3.15, 3.6.3.16, 3.6.3.17, 3.6.3.18, 3.6.3.19, 3.6.3.2, 3.6.3.20, 3.6.3.21, 3.6.3.22, 3.6.3.23, 3.6.3.24, 3.6.3.25, 3.6.3.26, 3.6.3.27, 3.6.3.28, 3.6.3.29, 3.6.3.3, 3.6.3.30, 3.6.3.31, 3.6.3.32, 3.6.3.33, 3.6.3.34, 3.6.3.35, 3.6.3.36, 3.6.3.37, 3.6.3.38, 3.6.3.39, 3.6.3.4, 3.6.3.40, 3.6.3.41, 3.6.3.42, 3.6.3.43, 3.6.3.44, 3.6.3.46, 3.6.3.47, 3.6.3.48, 3.6.3.49, 3.6.3.5, 3.6.3.50, 3.6.3.51, 3.6.3.52, 3.6.3.53, 3.6.3.54, 3.6.3.6, 3.6.3.7, 3.6.3.8, 3.6.3.9, 3.6.4.1, 3.6.4.10, 3.6.4.11, 3.6.4.12, 3.6.4.13, 3.6.4.2, 3.6.4.3, 3.6.4.4, 3.6.4.5, 3.6.4.6, 3.6.4.7, 3.6.4.8, 3.6.4.9), encoded by k141_349_39 or k141_478_125.
- ATP + H2O → ADP + H+ + Phosphate in the cytosol. ATP maintenance requirement (EC 3.6.1.15, 3.6.1.3, 3.6.1.5), no gene assigned.
Subsystem: Biomass and maintenance functions

- Dihydrosirohydrochlorin + NADP+ → H+ + NADPH + Sirohydrochlorin in the cytosol. PC2DHG, encoded by k141_42_154.
Subsystem: Porphyrin and chlorophyll metabolism

- H+ + Lipoamide + Pyruvate → S-Acetyldihydrolipoamide + CO2 in the cytosol. Pyruvate dehydrogenase (lipoamide) (EC 1.2.4.1), encoded by k141_737_2 or (k141_453_7 and k141_737_2) or (k141_453_7 and k141_501_65 and k141_737_2).
- S-Acetyldihydrolipoamide + CoA ⇌ Acetyl-CoA + Dihydrolipoamide in the cytosol. Pyruvate dehydrogenase (dihydrolipoamide) reversible (EC 2.3.1.12, 2.3.1.168), encoded by k141_453_7 or k141_737_3.
Subsystem: Gluconeogenesis

- Phenylethyl alcohol + Pyrroloquinoline-quinone + H+ → Phenylacetaldehyde + Reduced pyrroloquinoline-quinone in the periplasm. PhenylethylalcoholPQQ oxidoreductase, encoded by k141_737_12.
Subsystem: Aromatic Compounds Degradation, Phenylacetyl CoA Catabolom

- Bicarbonate + Phosphoenolpyruvate → Oxaloacetate + Phosphate in the cytosol. Phosphoenolpyruvate carboxylase, encoded by k141_117_15.
Subsystem: Pyruvate metabolism/TCA Reactions

- L 1 Pyrroline 3 hydroxy 5 carboxylate + H2O + H+ ⇌ L 4 Hydroxyglutamate semialdehyde in the cytosol. PHCHGS, no gene assigned.
Subsystem: Glyoxylate Biosynthesis

- O2 + L-Phenylalanine + Tetrahydromonapterin → Dihydromonapterin + H2O + L-Tyrosine in the cytosol. L Phenylalanine tetrahydrobiopterinoxygen oxidoreductase  Tetrahydromonapterin, no gene assigned.
Subsystem: Aromatic Compounds Degradation, Homogentisate pathway

- H2O + NAD+ + Phosphonate ⇌ 3 H+ + NADH + Phosphate in the cytosol. PHNO, encoded by k141_478_205 or k141_478_206.
Subsystem: Phosphonate and phosphate metabolism

- D-4'-Phosphopantothenate + ATP + L-Cysteine → N-((R)-4-Phosphopantothenoyl)-L-cysteine + AMP + H+ + Diphosphate in the cytosol. 4'-Phosphopantothenate:L-cysteine ligase (EC 6.3.2.5), encoded by k141_335_83.
Subsystem: CoA Biosynthesis

- 2-Oxoglutarate + O2 + L-Proline → Trans 4 Hydroxy L proline + CO2 + Succinate in the cytosol. Prolyl 4-hydroxylase (EC 1.14.11.2), no gene assigned.
Subsystem: Amino acid metabolism: Proline and Arginine metabolism

- Alpha-D-Ribose 5-phosphate + Uracil → H2O + Pseudouridine 5 phosphate in the cytosol. Pseudouridylate synthase, encoded by k141_244_196 or k141_270_62.
Subsystem: Translation

- O2 + Pyridoxine → Hydrogen peroxide + Pyridoxal in the cytosol. Pyridoxine oxidase (EC 1.1.3.12, 1.4.3.5), encoded by k141_501_59.
- H+ + NADPH + Pyridoxal → NADP+ + Pyridoxine in the cytosol. Pyridoxine:NADP+ 4-oxidoreductase (EC 1.1.1.65), encoded by k141_249_68 or k141_671_46.
Subsystem: Vitamin B6 metabolism

- H2O + Raffinose → D-Fructose + Melibiose in the cytosol. Raffinose hydrolyzing enzyme (EC 3.2.1.26), encoded by k141_53_122.
Subsystem: Raffinose Metabolism

- Isochorismate → Pyruvate + Salicylate in the cytosol. Salicylate synthase (EC 4.2.99.21), encoded by k141_306_10.
Subsystem: siderophore biosynthesis

- 2 H+ + 2 Superoxide anion → Hydrogen peroxide + O2 in the periplasm. Superoxide dismutase (EC 1.15.1.1), encoded by k141_338_70.
Subsystem: superoxide radicals degradation

- Fumarate [extracellular space] + Succinate [cytosol] ⇌ Fumarate [cytosol] + Succinate [extracellular space]. Succinate:fumarate antiporter, encoded by k141_478_150.
Subsystem: FUM transport

- 6 Reduced ferredoxin + 8 H+ + Sulfite → 6 Oxidized ferredoxin + 3 H2O + Hydrogen sulfide in the cytosol. Ferredoxin-sulfite reductase (EC 1.8.7.1), encoded by k141_244_59.
Subsystem: Sulfur Cysteine and methionine metabolism

- H2O + UDP-N-acetyl-D-glucosamine ⇌ N-Acetyl-D-mannosamine + H+ + UDP in the cytosol. UDP-N-acetyl-D-glucosamine 2-epimerase (Hydrolysis) (EC 3.2.1.183, 5.1.3.14, 5.1.3.7), encoded by k141_471_21 or k141_619_2 or k141_619_7.
- UDP-N-acetyl-D-glucosamine ⇌ UDP-N-acetyl-D-galactosamine in the cytosol. UDP-N-acetylglucosamine 4-epimerase (EC 5.1.3.2, 5.1.3.7), encoded by k141_53_79 or k141_619_2.
Subsystem: Aminosugar metabolism

- H2O + 2 H+ + Urea → CO2 + 2 Ammonium in the cytosol. Urease (EC 3.5.1.5), encoded by k141_244_99.
Subsystem: UREA CYCLE